pentose phosphate pathway (non-oxidative branch) II in an organism or community that the file does not name
Subsystem of output_orthofinder_from_UTI89 (PaulineGHG/aucomana), a genome-scale metabolic model of an organism or community that the file does not name. It holds 5 reactions and 7 genes.

reaction | equation | compartment | EC | gene rule | PMID
SEDOBISALDOL-RXN: hypothetical protein | D-sedoheptulose 1,7-bisphosphate <=> glycerone phosphate + D-erythrose 4-phosphate | cytosol | - | (ECIAI1_3045) or (ECIAI1_2171) | -
2TRANSKETO-RXN: transketolase II | D-erythrose 4-phosphate + D-xylulose 5-phosphate <=> β-D-fructofuranose 6-phosphate + D-glyceraldehyde 3-phosphate | cytosol | - | (ECIAI1_2513) or (ECIAI1_2513) or (ECIAI1_3060) | -
1TRANSKETO-RXN: transketolase II | D-sedoheptulose 7-phosphate + D-glyceraldehyde 3-phosphate <=> D-ribose 5-phosphate + D-xylulose 5-phosphate | cytosol | - | (ECIAI1_2513) or (ECIAI1_2513) or (ECIAI1_3060) | -
RIB5PISOM-RXN: ribose 5-phosphate isomerase B | D-ribose 5-phosphate <=> D-ribulose 5-phosphate | cytosol | - | (ECIAI1_3034) or (ECIAI1_4320) | -
RIBULP3EPIM-RXN: D-ribulose-5-phosphate 3-epimerase | D-ribulose 5-phosphate <=> D-xylulose 5-phosphate | cytosol | - | ECIAI1_3524 | -

Genes: ECIAI1_2513, ECIAI1_3060, ECIAI1_3034, ECIAI1_4320, ECIAI1_3524, ECIAI1_3045, ECIAI1_2171